Alanine and aspartate metabolism in Bifidobacterium longum subsp longum 1 6B
Subsystem of AGORA2 Bifidobacterium longum subsp longum 1 6B, a genome-scale metabolic model of Bifidobacterium longum subsp longum 1 6B, version 2.01. It holds 9 reactions and 12 genes.

1. Alanine glyoxylate aminotransferase (irreversible), EC 2.6.1.44
   L-alanine + glyoxylate → Glycine + Pyruvate  (cytosol)
   Genes: WP_022527180.1 and unknown gene

2. Alanine Racemase, EC 5.1.1.1
   L-alanine ⇌ D-alanine  (cytosol)
   Genes: 1161744.3.1998.peg

3. D-alanine--D-alanine ligase (EC 6.3.2.4)
   2 D-alanine + ATP → ADP + D-Alanyl-D-alanine + H+ + phosphate  (cytosol)

4. N-Acetyl-L-Aspartate Amidohydrolase, EC 3.5.1.15
   N-acetyl-L-aspartate(2-) + H2O → Acetate + L-aspartate  (cytosol)
   Genes: HMPREF1313_RS07565 or WP_007052116.1

5. Argininosuccinate Synthase, EC 6.3.4.5
   L-aspartate + ATP + L-citrulline → AMP + N(omega)-(L-Arginino)succinate + H+ + Diphosphate  (cytosol)
   Genes: 1161744.3.1887_23.peg

6. Argininosuccinate Lyase, EC 4.3.2.1
   N(omega)-(L-Arginino)succinate ⇌ L-arginine + Fumarate  (cytosol)
   Genes: 1161744.3.1889_26.peg or 1161744.3.952_25.peg

7. Asparagine Synthase (Glutamine-Hydrolysing), EC 6.3.5.4
   L-aspartate + ATP + L-glutamine + H2O → AMP + L-asparagine + L-glutamate + H+ + Diphosphate  (cytosol)

8. L-Asparagine:hydroxylamine gamma-aspartyltransferase
   L-asparagine + H+ + Hydroxylamine ⇌ L-Aspartylhydroxamate + Ammonium  (cytosol)
   Genes: WP_007053894.1

9. Aspartate Transaminase, EC 2.6.1.1
   2-Oxoglutarate + L-aspartate ⇌ L-glutamate + Oxaloacetate  (cytosol)
   Genes: 1161744.3.127.peg or 1161744.3.1346.peg or 1161744.3.1732.peg or 1161744.3.2199.peg

Genes: WP_022527180.1, 1161744.3.1998.peg, 1161744.3.1889_26.peg, 1161744.3.952_25.peg, 1161744.3.1887_23.peg, 1161744.3.127.peg, 1161744.3.1346.peg, 1161744.3.1732.peg, 1161744.3.2199.peg, WP_007053894.1, HMPREF1313_RS07565, WP_007052116.1